One subsystem of Roseibacterium-elongatum (paromita98/RECONSTRUCTION-OF-GENOME-SCALE-METABOLIC-MODEL), a genome-scale metabolic model of Roseicyclus elongatus: 7 reactions and 5 genes.

1. (2S,3R)-3-hydroxybutane-1,2,3-tricarboxylate pyruvate-lyase (succinate-forming), EC 4.1.3.30
   Methylisocitrate <=> Pyruvate + Succinate  (cytosol)
   KEGG R00409; MetaNetX MNXR101415

2. methyisocitrate lyase, mitochondrial, EC 4.1.3.30
   2-Methylcitrate <=> Pyruvate + Succinate  (cytosol)

3. Propanoate:CoA ligase (AMP-forming), EC 6.2.1.17
   ATP + CoA + Propionate => PPi + H+ + AMP + Propionyl-CoA  (cytosol)
   Genes: NZ_CP004372_1_3227041_3228984 or NZ_CP004372_1_3516932_3515064 or NZ_CP004372_1_549935_551833
   KEGG R00925; MetaNetX MNXR106753

4. propanoyl-CoA:oxaloacetate C-propanoyltransferase (thioester-hydrolysing, 1-carboxyethyl-forming), EC 2.3.3.5, 4.1.3.31
   H2O + Oxaloacetate + Propionyl-CoA => H+ + CoA + 2-Methylcitrate  (cytosol)
   KEGG R00931; MetaNetX MNXR101417

5. ATP:propanoate adenylyltransferase, EC 6.2.1.17
   ATP + Propionate => PPi + Propionyladenylate  (cytosol)
   Genes: NZ_CP004372_1_3227041_3228984 or NZ_CP004372_1_3516932_3515064 or NZ_CP004372_1_549935_551833
   KEGG R01354; MetaNetX MNXR106947

6. Propionyladenylate:CoA propionyltransferase, EC 6.2.1.17
   CoA + Propionyladenylate => H+ + AMP + Propionyl-CoA  (cytosol)
   Genes: NZ_CP004372_1_3227041_3228984 or NZ_CP004372_1_3516932_3515064 or NZ_CP004372_1_549935_551833
   KEGG R00926; MetaNetX MNXR106754

7. (2S,3R)-3-Hydroxybutane-1,2,3-tricarboxylate hydro-lyase, EC 4.2.1.99
   Methylisocitrate <=> H2O + cis-2-Methylaconitate  (cytosol)
   Genes: NZ_CP004372_1_2058122_2060836 or NZ_CP004372_1_3144468_3141739
   KEGG R04425; MetaNetX MNXR101580

Genes: NZ_CP004372_1_3227041_3228984, NZ_CP004372_1_3516932_3515064, NZ_CP004372_1_549935_551833, NZ_CP004372_1_2058122_2060836, NZ_CP004372_1_3144468_3141739

Subsystem: 2-methylcitrate cycle I